beta-Alanine metabolism - Listeria monocytogenes serotype 7 SLCC2482
KEGG pathway lmz00410
Organism: Listeria monocytogenes serotype 7 SLCC2482 (Prokaryotes > Bacteria > Bacilli > Listeria)
Genes are placed on KEGG's reference pathway by orthology. The organism may not use every step.
Class: Metabolism > Metabolism of other amino acids

Reactions
3-Oxopropanoate => Acetyl-CoA. 3-Oxopropanoate + CoA + NAD+ <=> Acetyl-CoA + CO2 + NADH + H+ (R00705, EC 1.2.1.18, 1.2.1.27). Catalysed by malonate-semialdehyde dehydrogenase (acetylating) / methylmalonate-semialdehyde dehydrogenase: iolA (LMOSLCC2482_0381).
3-Oxopropanoate => Acetyl-CoA. 3-Oxopropanoate + CoA + NADP+ <=> Acetyl-CoA + CO2 + NADPH + H+ (R00706, EC 1.2.1.18). Catalysed by malonate-semialdehyde dehydrogenase (acetylating) / methylmalonate-semialdehyde dehydrogenase: iolA.
beta-Alanine => Pantothenate. ATP + (R)-Pantoate + beta-Alanine <=> AMP + Diphosphate + Pantothenate (R02473, EC 6.3.2.1). Catalysed by pantoate--beta-alanine ligase: panC (LMOSLCC2482_1962).
L-Aspartate => beta-Alanine. L-Aspartate <=> beta-Alanine + CO2 (R00489, EC 4.1.1.11, 4.1.1.15). Catalysed by aspartate 1-decarboxylase: panD (LMOSLCC2482_1961); glutamate decarboxylase: LMOSLCC2482_0451, gadG (LMOSLCC2482_2366), gadB (LMOSLCC2482_2436).

Compounds on the reference map, across all species
Acetyl-CoA; L-Aspartate; Malonyl-CoA; beta-Alanine; Propanoyl-CoA; Uracil; L-Histidine; 3-Oxopropanoate; Spermidine; 4-Aminobutanoate; Malonate; Carnosine; 5,6-Dihydrouracil; 4-Aminobutyraldehyde; Spermine; Propynoate; Pantothenate; Propenoyl-CoA; 1,3-Diaminopropane; 3-Hydroxypropanoate; N-Acetyl-beta-alanine; beta-Alanyl-N(pi)-methyl-L-histidine; beta-Alanyl-CoA; 3-Ureidopropionate; D-4'-Phosphopantothenate; Quinolinate; beta-Alanyl-L-arginine; beta-Alanyl-L-lysine; 3-Aminopropanal; 3-Hydroxypropionyl-CoA; beta-Nitropropanoate; 3-Aminopropiononitrile

Related pathways
Fatty acid biosynthesis; Pyrimidine metabolism; Alanine, aspartate and glutamate metabolism; Arginine and proline metabolism; Cyanoamino acid metabolism; Propanoate metabolism; Pantothenate and CoA biosynthesis
